AGORA2 Bacteroides vulgatus ERR2230095: O-glycan degradation
Organism: Bacteroides vulgatus ERR2230095
15 reactions.

- F1alpha + H2O => Core 6 + D-Galactose in the periplasm. Beta-galactosidase, mucin-type O-glycans, extracellular, periplasmatic, no gene assigned.
- Core 6 + H2O => Tn antigen + N-acetyl-D-glucosamine in the periplasm. N-acetylglucosaminidase, mucin-type O-glycans, extracellular, periplasmatic, no gene assigned.
- Tn antigen + H2O => protein-linked serine or threonine residue (O-glycosylation site) + N-acetyl-D-galactosamine in the periplasm. N-acetylgalactosaminidase, mucin-type O-glycans, extracellular, periplasmatic, no gene assigned.
- Core 8 + H2O => Tn antigen + D-Galactose in the periplasm. Beta-galactosidase, mucin-type O-glycans, extracellular, periplasmatic, no gene assigned.
- Core 5 + H2O => Tn antigen + N-acetyl-D-galactosamine in the periplasm. N-acetylgalactosaminidase, mucin-type O-glycans, extracellular, periplasmatic, no gene assigned.
- Core 7 + H2O => Tn antigen + N-acetyl-D-galactosamine in the periplasm. N-acetylgalactosaminidase, mucin-type O-glycans, extracellular, periplasmatic, no gene assigned.
- GlcNAc-alpha-1,4-Core 2 + H2O => N-acetyl-D-glucosamine + Core 2 in the periplasm. N-acetylglucosaminidase, mucin-type O-glycans, extracellular, periplasmatic, no gene assigned.
- Core 2 + H2O => T antigen (core 1) + N-acetyl-D-glucosamine in the periplasm. N-acetylglucosaminidase, mucin-type O-glycans, extracellular, periplasmatic, no gene assigned.
- T antigen (core 1) + H2O => Tn antigen + D-Galactose in the periplasm. Beta-galactosidase, mucin-type O-glycans, extracellular, periplasmatic, no gene assigned.
- GlcNAc-alpha-1,4-Core 1 + H2O => T antigen (core 1) + N-acetyl-D-glucosamine in the periplasm. N-acetylglucosaminidase, mucin-type O-glycans, extracellular, periplasmatic, no gene assigned.
- Core 4 + H2O => N-acetyl-D-glucosamine + Core 3 in the periplasm. N-acetylglucosaminidase, mucin-type O-glycans, extracellular, periplasmatic, no gene assigned.
- Core 3 + H2O => Tn antigen + N-acetyl-D-glucosamine in the periplasm. N-acetylglucosaminidase, mucin-type O-glycans, extracellular, periplasmatic, no gene assigned.
- H2O + sialyl-Tn antigen => Tn antigen + N-acetylneuraminate in the periplasm. Sialidase, mucin-type O-glycans, extracellular, periplasmatic, no gene assigned.
- disialyl-T antigen + H2O => N-acetylneuraminate + sialyl-T antigen in the periplasm. Sialidase, mucin-type O-glycans, extracellular, periplasmatic, no gene assigned.
- H2O + sialyl-T antigen => T antigen (core 1) + N-acetylneuraminate in the periplasm. Sialidase, mucin-type O-glycans, extracellular, periplasmatic, no gene assigned.